Murein Biosynthesis in Helicobacter hepaticus ATCC 51449
Subsystem of EMBL GEMs Helicobacter hepaticus ATCC 51449, a genome-scale metabolic model of Helicobacter hepaticus ATCC 51449. It holds 10 reactions and 6 genes.
The model file names no subsystems; reactions are grouped by the subsystem or pathway that their identifiers have in BiGG, VMH, KEGG or MetaCyc, so a group may be only a fragment of its pathway.

1. N-Acetylneuraminate pyruvate-lyase (ACNPLYS), EC 2.5.1.56
   N-Acetyl-D-mannosamine + H2O + Phosphoenolpyruvate → N-Acetylneuraminate + Phosphate  (cytosol)
   Genes: WP_011115748.1

2. Murein D,D-carboxypeptidase (murein5p3p) (periplasm) (MDDCP5pp), EC 3.4.16.4
   H2O + Two linked disacharide pentapeptide and tripeptide murein units (uncrosslinked, middle of chain) → D-Alanine + Two linked disacharide tetrapeptide and tripeptide murein units (uncrosslinked, middle of chain)  (periplasm)

3. Murein polymerizing transglycosylase (MPTG)
   2 Undecaprenyl-diphospho-N-acetylmuramoyl-(N-acetylglucosamine)-L-ala-D-glu-meso-2,6-diaminopimeloyl-D-ala-D-ala [cytosol] → 2 H+ [cytosol] + 2 Undecaprenyl diphosphate [cytosol] + Two linked disacharide pentapeptide murein units (uncrosslinked, middle of chain) [periplasm]
   Genes: WP_011115730.1 or WP_011116250.1 or WP_050720629.1 or (WP_041308985.1 and WP_050720629.1)

4. Murein crosslinking transpeptidase 1A:(A2pm->D-ala) (periplasm) (MCTP1App)
   Two linked disacharide pentapeptide murein units (uncrosslinked, middle of chain) → D-Alanine + Two disacharide linked murein units, pentapeptide crosslinked tetrapeptide (A2pm->D-ala) (middle of chain)  (periplasm)
   Genes: WP_011115730.1 or WP_011116172.1

5. Murein D,D-carboxypeptidase (murein5px4p) (periplasm) (MDDCP1pp), EC 3.4.16.4
   H2O + Two disacharide linked murein units, pentapeptide crosslinked tetrapeptide (A2pm->D-ala) (middle of chain) → D-Alanine + Two disacharide linked murein units, tetrapeptide corsslinked tetrapeptide (A2pm->D-ala) (middle of chain)  (periplasm)

6. Murein crosslinking transpeptidase 1B:(A2pm->A2pm) (periplasm) (MCTP1Bpp)
   Two linked disacharide pentapeptide murein units (uncrosslinked, middle of chain) → D-Alanyl-D-alanine + Two disacharide linked murein units, pentapeptide corsslinked tripeptide (A2pm->A2pm) (middle of chain)  (periplasm)
   Genes: WP_011115730.1

7. Murein L,D-carboxypeptidase (murein5px3p) (periplasm) (MLDCP3App), EC 3.4.17.13
   H2O + Two disacharide linked murein units, pentapeptide corsslinked tripeptide (A2pm->A2pm) (middle of chain) → D-Alanyl-D-alanine + Two disacharide linked murein units, tripeptide crosslinked tripeptide (A2pm->A2pm) (middle of chain)  (periplasm)

8. Murein polymerizing transglycosylase 2 (three linked units) (MPTG2)
   Undecaprenyl-diphospho-N-acetylmuramoyl-(N-acetylglucosamine)-L-ala-D-glu-meso-2,6-diaminopimeloyl-D-ala-D-ala [cytosol] + Two linked disacharide pentapeptide murein units (uncrosslinked, middle of chain) [periplasm] → H+ [cytosol] + Undecaprenyl diphosphate [cytosol] + Three linked disacharide pentapeptide murein units (uncrosslinked, middle of chain) [periplasm]
   Genes: WP_011115730.1 or WP_050720629.1 or (WP_041308985.1 and WP_050720629.1)

9. Murein crosslinking transpeptidase 1A:(A2pm->D-ala) (periplasm) (MCTP2App)
   Three linked disacharide pentapeptide murein units (uncrosslinked, middle of chain) → 2 D-Alanine + Three disacharide linked murein units (pentapeptide crosslinked tetrapeptide (A2pm->D-ala) tetrapeptide corsslinked tetrapeptide (A2pm->D-ala)) (middle of chain)  (periplasm)
   Genes: WP_011115730.1 or WP_011116172.1

10. Murein D,D-carboxypeptidase (murein5px4px4p) (periplasm) (MDDCP2pp), EC 3.4.16.4
   H2O + Three disacharide linked murein units (pentapeptide crosslinked tetrapeptide (A2pm->D-ala) tetrapeptide corsslinked tetrapeptide (A2pm->D-ala)) (middle of chain) → D-Alanine + Three disacharide linked murein units (tetrapeptide crosslinked tetrapeptide (A2pm->D-ala) & tetrapeptide corsslinked tetrapeptide (A2pm->D-ala)) (middle of chain)  (periplasm)